One subsystem of blankName (saracardoso/Metabolic_Models), a genome-scale metabolic model of Homo sapiens: 17 reactions and 14 genes.

- (13Z)-eicosenoyl-CoA + FAD -> FADH2 + trans,cis-2,13-eicosadienoyl-CoA in the mitochondria. MAR03240 (EC 1.3.8.7, 1.3.8.8, 1.3.8.9, 1.3.99.-), encoded by ACADVL or ACADL or ACADM or ACAD9.
- H2O + trans,cis-2,13-eicosadienoyl-CoA -> 3(S)-hydroxy-13-cis-eicosenoyl-CoA in the mitochondria. MAR03241 (EC 4.2.1.17), encoded by HADHA and EHHADH and ECHS1.
- 3(S)-hydroxy-13-cis-eicosenoyl-CoA + NAD+ -> 3-oxo-13-cis-eicosenoyl-CoA + H+ + NADH in the mitochondria. MAR03242 (EC 1.1.1.35, 1.1.1.211), encoded by HSD17B10 and HADHA and HADH.
- 3-oxo-13-cis-eicosenoyl-CoA + CoA -> acetyl-CoA + cis-vaccenoyl-CoA in the mitochondria. MAR03243 (EC 2.3.1.16, 1.1.1.211), encoded by HADHA and HADHB and ACAA2.
- cis-vaccenoyl-CoA + FAD -> FADH2 + trans,cis-octadeca-2,11-dienoyl-CoA in the mitochondria. MAR03244 (EC 1.3.8.7, 1.3.8.8, 1.3.8.9, 1.3.99.-), encoded by ACADVL or ACADL or ACADM or ACAD9.
- H2O + trans,cis-octadeca-2,11-dienoyl-CoA -> (S)-3-hydroxy-11-cis-octadecenoyl-CoA in the mitochondria. MAR03245 (EC 4.2.1.17), encoded by HADHA and EHHADH and ECHS1.
- (S)-3-hydroxy-11-cis-octadecenoyl-CoA + NAD+ -> 3-oxo-11-cis-octadecenoyl-CoA + H+ + NADH in the mitochondria. MAR03246 (EC 1.1.1.35, 1.1.1.211), encoded by HSD17B10 and HADHA and HADH.
- 3-oxo-11-cis-octadecenoyl-CoA + CoA -> acetyl-CoA + palmitoleoyl-CoA in the mitochondria. MAR03247 (EC 2.3.1.16, 1.1.1.211), encoded by HADHA and HADHB and ACAA2.
- FAD + palmitoleoyl-CoA -> FADH2 + trans,cis-hexadeca-2,9-dienoyl-CoA in the mitochondria. MAR03250 (EC 1.3.8.7, 1.3.8.8, 1.3.8.9, 1.3.99.-), encoded by ACADVL or ACADL or ACADM or ACAD9. PMID 1047780, 8973539, 11135616.
- H2O + trans,cis-hexadeca-2,9-dienoyl-CoA -> (S)-3-hydroxypalmitoleoyl-CoA in the mitochondria. MAR03252 (EC 4.2.1.17), encoded by HADHA and EHHADH and ECHS1. PMID 9920399, 10407780, 9568246, 7923814.
- (S)-3-hydroxypalmitoleoyl-CoA + NAD+ -> 3-oxopalmitoleoyl-CoA + H+ + NADH in the mitochondria. MAR03254 (EC 1.1.1.35, 1.1.1.211), encoded by HSD17B10 and HADHA and HADH. PMID 7923814, 8319713, 11427448, 9920399.
- 3-oxopalmitoleoyl-CoA + CoA -> (7Z)-tetradecenoyl-CoA + acetyl-CoA in the mitochondria. MAR03256 (EC 2.3.1.16, 1.1.1.211), encoded by HADHA and HADHB and ACAA2. PMID 7923814, 9920399, 9568246.
- (7Z)-tetradecenoyl-CoA + FAD -> FADH2 + trans,cis-myristo-2,7-dienoyl-CoA in the mitochondria. MAR03258 (EC 1.3.8.7, 1.3.8.8, 1.3.8.9, 1.3.99.-), encoded by ACADVL or ACADL or ACADM or ACAD9. PMID 1047780, 8973539, 11135616.
- H2O + trans,cis-myristo-2,7-dienoyl-CoA -> cis-(3S)-hydroxytetradec-7-enoyl-CoA in the mitochondria. MAR03260 (EC 4.2.1.17), encoded by HADHA and EHHADH and ECHS1. PMID 9568246, 7923814, 9920399, 10407780.
- cis-(3S)-hydroxytetradec-7-enoyl-CoA + NAD+ -> 3-oxomyrist-7-enoyl-CoA + H+ + NADH in the mitochondria. MAR03262 (EC 1.1.1.35, 1.1.1.211), encoded by HSD17B10 and HADHA and HADH. PMID 8319713, 11427448, 9920399, 7923814.
- 3-oxomyrist-7-enoyl-CoA + CoA -> (5Z)-dodecenoyl-CoA + acetyl-CoA in the mitochondria. MAR03264 (EC 2.3.1.16, 1.1.1.211), encoded by HADHA and HADHB and ACAA2. PMID 9920399, 9568246, 7923814.
- (2E)-dodecenoyl-CoA <-> (5Z)-dodecenoyl-CoA in the mitochondria. MAR03272 (EC 5.3.3.8, 5.3.3.-), encoded by ECH1 or ECI1 or ECI2. PMID 8486162.

Subsystem: Beta oxidation of unsaturated fatty acids (n-7) (mitochondrial)